Methane metabolism - Arthrobacter sp. PAMC25284
KEGG pathway artc00680
Organism: Arthrobacter sp. PAMC25284 (Prokaryotes > Bacteria > Actinomycetota > Arthrobacter)
Derived from the reference map by orthology, which does not show that the pathway is active here.
Only part of this genome's gene assignments is listed here.
Class: Metabolism > Energy metabolism

Methane is metabolized principally by methanotrophs and methanogens in the global carbon cycle. Methanotrophs consume methane as the only source of carbon, while methanogens produce methane as a metabolic byproduct. Methylotrophs, which are microorganisms that can obtain energy for growth by oxidizing one-carbon compounds, such as methanol and methane, are situated between methanotrophs and methanogens. Methanogens can obtain energy for growth by converting a limited number of substrates to methane under anaerobic conditions. Three types of methanogenic pathways are known: CO2 to methane, methanol to methane, and acetate to methane. Methanogens use 2-mercaptoethanesulfonate (CoM; coenzyme M) as the terminal methyl carrier in methanogenesis and have four enzymes for CoM biosynthesis. Coenzyme B-Coenzyme M heterodisulfide reductase (Hdr), requiring for the final reaction steps of methanogenic pathway, is divided into two types: cytoplasmic HdrABC in most methanogens and membrane-bound HdrED in Methanosarcina species. In methanotrophs and methyltrophs methane is oxidized to form formaldehyde, which is at the diverging point for further oxidation to CO2 for energy source and assimilation for biosynthesis. There are three pathways that convert formaldehyde to C2 or C3 compounds: serine pathway, ribulose monophosphate pathway, and xylulose monophosphate pathway. The first two pathways are found in prokaryotes and the third is found in yeast. As a special case of methylotrophs, various amines can be used as carbon sources in trimethylamine metabolism.

Formaldehyde assimilation, ribulose monophosphate pathway (module M00345, complete in this genome)
1) D-Ribulose 5-phosphate + Formaldehyde <=> D-arabino-Hex-3-ulose 6-phosphate (R05338, EC 4.1.2.43). Catalysed by 3-hexulose-6-phosphate synthase: hxlA (KY499_13770), hxlA (KY499_13835).
2) D-arabino-Hex-3-ulose 6-phosphate <=> D-Fructose 6-phosphate (R05339, EC 5.3.1.27). Catalysed by 6-phospho-3-hexuloisomerase: hxlB (KY499_13830).
3) D-Fructose 6-phosphate => D-Fructose 1,6-bisphosphate. Reaction R00756.
4) D-Fructose 1,6-bisphosphate <=> D-Glyceraldehyde 3-phosphate. Reaction R01068.

Serine biosynthesis, glycerate-3P => serine (module M00020, partly present)
1) 3-Phospho-D-glycerate => 3-Phosphonooxypyruvate. Reaction R01513.
2) 3-Phosphonooxypyruvate => O-Phospho-L-serine. O-Phospho-L-serine + 2-Oxoglutarate <=> 3-Phosphonooxypyruvate + L-Glutamate (R04173, EC 2.6.1.52). Catalysed by phosphoserine aminotransferase: serC (KY499_08600).
3) O-Phospho-L-serine => L-Serine. O-Phospho-L-serine + H2O <=> L-Serine + Orthophosphate (R00582, EC 3.1.3.3). Catalysed by phosphoserine phosphatase: serB (KY499_02570).

Further reactions
  2-Phospho-D-glycerate <=> Phosphoenolpyruvate. 2-Phospho-D-glycerate <=> Phosphoenolpyruvate + H2O (R00658, EC 4.2.1.11). Catalysed by enolase 1/2/3: eno (KY499_07080).
  D-Fructose 1,6-bisphosphate => D-Fructose 6-phosphate. D-Fructose 1,6-bisphosphate + H2O <=> D-Fructose 6-phosphate + Orthophosphate (R00762, EC 3.1.3.11). Catalysed by fructose-1,6-bisphosphatase II: glpX (KY499_06840).
  Formaldehyde => Formate. Formaldehyde + NAD+ + H2O <=> Formate + NADH + H+ (R00604, EC 1.2.1.46). Catalysed by glutathione-independent formaldehyde dehydrogenase: fdhA (KY499_10055).

Modules complete in this genome
  Formaldehyde assimilation, ribulose monophosphate pathway (M00345)
